TCA cycle VI (Helicobacter) in an organism or community that the file does not name
Subsystem of B_fragilis_NCTC9343 (cumbof/muODE), a genome-scale metabolic model of an organism or community that the file does not name. It holds 28 reactions and 7 genes.

reaction | equation | compartment | EC | gene rule | PMID
rxn00264_c0: (S)-Malate:oxygen oxidoreductase | O2 + L-Malate -> H2O2 + Oxaloacetate | cytosol | 1.1.5.4 | - | -
rxn00256_c0: acetyl-CoA:oxaloacetate C-acetyltransferase (thioester-hydrolysing) | H2O + Acetyl-CoA + Oxaloacetate -> H+ + CoA + Citrate | cytosol | 2.3.3.3, 2.3.3.16, 2.3.3.1 | - | -
rxn00973_c0: citrate hydroxymutase | Citrate <-> Isocitrate | cytosol | 4.2.1.3 | NC_003228_3_3483 | -
rxn00198_c0: Isocitrate:NADP+ oxidoreductase (decarboxylating) | NADP + Isocitrate -> CO2 + NADPH + 2-Oxoglutarate | cytosol | 1.1.1.42 | NC_003228_3_3482 | -
rxn31312_c0: 2-oxoglutarate synthase | CO2 + H+ + Succinyl-CoA + 2 Reducedferredoxin <-> CoA + 2-Oxoglutarate + 2 Oxidizedferredoxin | cytosol | 1.2.7.3 | NC_003228_3_4169 and NC_003228_3_4170 | -
rxn01387_c0: Isocitrate:NADP+ oxidoreductase (decarboxylating) | NADP + Isocitrate <-> H+ + NADPH + Oxalosuccinate | cytosol | 1.1.1.42 | NC_003228_3_3482 | -
rxn00199_c0: oxalosuccinate carboxy-lyase (2-oxoglutarate-forming) | H+ + Oxalosuccinate -> CO2 + 2-Oxoglutarate | cytosol | 1.1.1.42 | NC_003228_3_3482 | -
rxn15278_c0: Isocitrate:NADP+ oxidoreductase | NADP + D-threo-Isocitric acid <-> H+ + NADPH + Oxalosuccinate | cytosol | 1.1.1.42 | NC_003228_3_3482 | -
rxn15279_c0: Isocitrate:NADP+ oxidoreductase | NADP + D-erythro-Isocitric acid <-> H+ + NADPH + Oxalosuccinate | cytosol | 1.1.1.42 | NC_003228_3_3482 | -
rxn01388_c0: isocitrate hydro-lyase (cis-aconitate-forming) | Isocitrate <-> H2O + cis-Aconitate | cytosol | 4.2.1.3 | NC_003228_3_3483 | -
rxn00974_c0: citrate hydro-lyase (cis-aconitate-forming) | Citrate <-> H2O + cis-Aconitate | cytosol | 4.2.1.3 | NC_003228_3_3483 | -
rxn15280_c0: isocitrate hydro-lyase (cis-aconitate-forming) | D-threo-Isocitric acid <-> H2O + cis-Aconitate | cytosol | 4.2.1.3 | NC_003228_3_3483 | -
rxn15281_c0: isocitrate hydro-lyase (cis-aconitate-forming) | D-erythro-Isocitric acid <-> H2O + cis-Aconitate | cytosol | 4.2.1.3 | NC_003228_3_3483 | -
rxn15171_c0: citrate hydroxymutase | Citrate <-> D-threo-Isocitric acid | cytosol | 4.2.1.3 | NC_003228_3_3483 | -
rxn15022_c0: Isocitrate:NADP+ oxidoreductase (decarboxylating) | NADP + D-threo-Isocitric acid -> CO2 + NADPH + 2-Oxoglutarate | cytosol | 1.1.1.42 | NC_003228_3_3482 | -
rxn15172_c0: citrate hydroxymutase | Citrate <-> D-erythro-Isocitric acid | cytosol | 4.2.1.3 | NC_003228_3_3483 | -
rxn15023_c0: Isocitrate:NADP+ oxidoreductase (decarboxylating) | NADP + D-erythro-Isocitric acid -> CO2 + NADPH + 2-Oxoglutarate | cytosol | 1.1.1.42 | NC_003228_3_3482 | -
rxn00799_c0: (S)-malate hydro-lyase (fumarate-forming) | L-Malate <-> H2O + Fumarate | cytosol | 4.2.1.2 | NC_003228_3_3962 or NC_003228_3_573 | -
rxn08527_c0: fumarate reductase | Fumarate + Menaquinol 8 -> Succinate + Menaquinone 8 | cytosol | 1.3.5.1 | NC_003228_3_23 | -
rxn09272_c0: fumarate reductase complex (i.e. FRD, involved in anaerobic respiration, repressed in aerobic respiration) | Succinate + Ubiquinone-8 -> Fumarate + Ubiquinol-8 | cytosol | 1.3.5.1 | NC_003228_3_23 | -
rxn08528_c0: fumarate reductase | Fumarate + 2-Demethylmenaquinol 8 -> Succinate + 2-Demethylmenaquinone 8 | cytosol | 1.3.5.1 | NC_003228_3_23 | -
rxn09417_c0: Succinic dehydrogenase | Succinate + Ubiquinone-6 -> Fumarate + Ubiquinol-6 | cytosol | 1.3.5.1 | NC_003228_3_23 | -
rxn10619_c0: fumarate reductase | Fumarate + Menaquinol6 -> Succinate + Menaquinone6 | cytosol | 1.3.5.1 | NC_003228_3_23 | -
rxn13706_c0: succinate dehydrogenase (menaquinol 7:0 proton) | Fumarate [cytosol] + mql7 [extracellular space] <-> Succinate [cytosol] + Menaquinone 7 [extracellular space] | several | 1.3.5.1 | NC_003228_3_23 | -
rxn10985_c0: MDH4 | L-Malate + Menaquinone6 -> Oxaloacetate + Menaquinol6 | cytosol | 1.1.5.4 | - | -
rxn13707_c0: succinate dehydrogenase (methylmenaquinol 7: 0proton) | Fumarate [cytosol] + methymenaquinol 7 [extracellular space] -> Succinate [cytosol] + methylmenaquinone 7 [extracellular space] | several | 1.3.5.1 | NC_003228_3_23 | -
rxn08901_c0: Malate dehydrogenase (menaquinone 8 as acceptor) | L-Malate + Menaquinone 8 -> Oxaloacetate + Menaquinol 8 | cytosol | 1.1.5.4 | - | -
rxn08900_c0: FAD-dependent malate dehydrogenase | L-Malate + Ubiquinone-8 -> Oxaloacetate + Ubiquinol-8 | cytosol | 1.1.5.4 | - | -